A KEGG organism pathway
Organism: Pantoea ananatis AJ13355 (Prokaryotes > Bacteria > Enterobacteria > Pantoea)
The steps and any description are KEGG's general ones. This genome's genes are matched to them by orthology.

Genes
- lacZ (PAJ_3490): beta-galactosidase [K01190; EC 3.2.1.23]
- nahA (PAJ_3623): hexosaminidase [K12373; EC 3.2.1.52]

Name of this pathway: Other glycan degradation - Pantoea ananatis AJ13355
KEGG pathway paj00511
Class: Metabolism > Glycan biosynthesis and metabolism
